Atrazine degradation in Lacticaseibacillus rhamnosus
Subsystem of Lactobacillus rhamnosus strain 784_LRHA (Tjmoutinho/Lactobacillus), a genome-scale metabolic model of Lacticaseibacillus rhamnosus. It holds 4 reactions and 2 genes.
The model file names no subsystems; reactions are grouped by the subsystem or pathway that their identifiers have in BiGG, VMH, KEGG or MetaCyc, so a group may be only a fragment of its pathway.

1. rxn04779, EC 3.5.4.-
   H2O + H+ + Cyromazine ⇌ NH3 + N-Cyclopropylammeline  (cytosol)
   Genes: 47715__SBML_DOTpSBML_DOT__peg_._2922

2. rxn04780, EC 3.5.4.-
   H2O + H+ + N-Cyclopropylammeline ⇌ NH3 + N-Cyclopropylammelide  (cytosol)
   Genes: 47715__SBML_DOTpSBML_DOT__peg_._2922

3. rxn04781, EC 3.5.4.-
   H2O + H+ + N-Cyclopropylammelide ⇌ Cyanuric acid + Cyclopropylamine  (cytosol)
   Genes: 47715__SBML_DOTpSBML_DOT__peg_._2922

4. biuret amidohydrolase, EC 3.5.1.84
   H2O + Biuret ⇌ NH3 + Allophanate  (cytosol)
   Genes: 47715__SBML_DOTpSBML_DOT__peg_._1747